AGORA2 Ruminiclostridium nov ERR1022440: Pentose phosphate pathway
Organism: Ruminiclostridium nov ERR1022440
9 reactions and 13 genes.

- ATP + alpha-D-Ribose 5-phosphate <-> AMP + H+ + 5-Phospho-alpha-D-ribose 1-diphosphate in the cytosol. Phosphoribosylpyrophosphate Synthetase (EC 2.7.6.1), encoded by ERR1022440.contigs.RAST.CDS.2784.
- alpha-D-Ribose 5-phosphate <-> D-ribulose 5-phosphate(2-) in the cytosol. Ribose-5-Phosphate Isomerase (EC 5.3.1.6), encoded by ERR1022440.contigs.RAST.CDS.2317.
- D-ribulose 5-phosphate(2-) <-> D-xylulose 5-phosphate(2-) in the cytosol. Ribulose 5-Phosphate 3-Epimerase (EC 5.1.3.1), encoded by ERR1022440.contigs.RAST.CDS.365.
- alpha-D-Ribose 5-phosphate + D-xylulose 5-phosphate(2-) <-> Glyceraldehyde 3-phosphate + Sedoheptulose 7-phosphate in the cytosol. Transketolase (EC 2.2.1.1), encoded by (ERR1022440.contigs.RAST.CDS.1658 or ERR1022440.contigs.RAST.CDS.1602) or (ERR1022440.contigs.RAST.CDS.1601 or ERR1022440.contigs.RAST.CDS.1659).
- Glyceraldehyde 3-phosphate + Sedoheptulose 7-phosphate <-> D-Erythrose 4-phosphate + D-Fructose 6-phosphate in the cytosol. Transaldolase (EC 2.2.1.2), no gene assigned.
- Sedoheptulose 1,7-bisphosphate <-> Dihydroxyacetone phosphate + D-Erythrose 4-phosphate in the cytosol. Sedoheptulose 1,7-bisphosphate D-glyceraldehyde-3-phosphate-lyase (EC 4.1.2.13), encoded by ERR1022440.contigs.RAST.CDS.415 or ERR1022440.contigs.RAST.CDS.2035.
- D-Erythrose 4-phosphate + D-xylulose 5-phosphate(2-) <-> D-Fructose 6-phosphate + Glyceraldehyde 3-phosphate in the cytosol. Transketolase (EC 2.2.1.1), encoded by (ERR1022440.contigs.RAST.CDS.1602 or ERR1022440.contigs.RAST.CDS.1658) or (ERR1022440.contigs.RAST.CDS.1601 or ERR1022440.contigs.RAST.CDS.1659).
- ATP + Sedoheptulose 7-phosphate -> ADP + H+ + Sedoheptulose 1,7-bisphosphate in the cytosol. ATPSedoheptulose 7-phosphate 1-phosphotransferase (EC 2.7.1.11), encoded by ERR1022440.contigs.RAST.CDS.2594 or ERR1022440.contigs.RAST.CDS.817 or ERR1022440.contigs.RAST.CDS.2037.
- phosphate + D-xylulose 5-phosphate(2-) -> Acetyl phosphate + Glyceraldehyde 3-phosphate + H2O in the cytosol. D-Xylulose 5-phosphate D-glyceraldehyde-3-phosphate-lyase (EC 4.1.2.22), encoded by ERR1022440.contigs.RAST.CDS.72.

Genes: ERR1022440.contigs.RAST.CDS.415, ERR1022440.contigs.RAST.CDS.2035, ERR1022440.contigs.RAST.CDS.2594, ERR1022440.contigs.RAST.CDS.817, ERR1022440.contigs.RAST.CDS.2037, ERR1022440.contigs.RAST.CDS.2784, ERR1022440.contigs.RAST.CDS.365, ERR1022440.contigs.RAST.CDS.2317, ERR1022440.contigs.RAST.CDS.1658, ERR1022440.contigs.RAST.CDS.1602, ERR1022440.contigs.RAST.CDS.1601, ERR1022440.contigs.RAST.CDS.1659, ERR1022440.contigs.RAST.CDS.72